Bordetella_SEED_model (Devlin-Moyer/macaw): Lysine degradation
Organism: an organism or community that the file does not name
9 reactions and 6 genes.
The model file names no subsystems; reactions are grouped by the subsystem or pathway that their identifiers have in BiGG, VMH, KEGG or MetaCyc, so a group may be only a fragment of its pathway.

1. 6-Amino-2-oxohexanoate cyclation
   2-Oxo-6-aminocaproate => H2O + H+ + delta1-Piperideine-2-carboxylate  (cytosol_0)
   Genes: unknown gene

2. Butanoyl-CoA:(acceptor) 2,3-oxidoreductase, EC 1.3.1.44, 1.3.8.1
   NADH + H+ + Crotonyl-CoA => NAD + Butyryl-CoA  (cytosol_0)
   Genes: BP3191

3. rxn06515, EC 2.1.1.43, 2.1.1.59, 2.1.1.60
   S-Adenosyl-L-methionine + Protein lysine <=> S-Adenosyl-homocysteine + H+ + Protein N6-methyl-L-lysine  (cytosol_0)
   Genes: BP0942

4. S-Adenosyl-L-methionine:cytochrome-c-L-lysine N6-methyltransferase, EC 2.1.1.43, 2.1.1.59, 2.1.1.60
   S-Adenosyl-L-methionine + Protein N6,N6-dimethyl-L-lysine <=> S-Adenosyl-homocysteine + Protein N6,N6,N6-trimethyl-L-lysine  (cytosol_0)
   Genes: BP0942

5. S-Adenosyl-L-methionine:cytochrome-c-L-lysine N6-methyltransferase, EC 2.1.1.43, 2.1.1.59, 2.1.1.60
   S-Adenosyl-L-methionine + Protein N6-methyl-L-lysine <=> S-Adenosyl-homocysteine + H+ + Protein N6,N6-dimethyl-L-lysine  (cytosol_0)
   Genes: BP0942

6. N2 D 1 carboxylethyl L lysine NADP plus oxidoreductase L lysine forming, EC 1.5.1.16
   H2O + NADP + Lysopine <=> NADPH + Pyruvate + L-Lysine + H+  (cytosol_0)
   Genes: BP1280

7. L lysine carboxy lyase cadaverine forming, EC 4.1.1.18
   L-Lysine + H+ => CO2 + Cadaverine  (cytosol_0)
   Genes: BP0190

8. lysine racemase, EC 5.1.1.5, 5.1.1.9
   L-Lysine <=> D-Lysine  (cytosol_0)
   Genes: BP0669

9. D-2,6-Diaminohexanoic acid 5,6-aminomutase, EC 5.4.3.4
   D-Lysine <=> 2,5-Diaminohexanoate  (cytosol_0)
   Genes: BP0315

Genes: BP0190, BP3191, BP0942, BP0315, BP0669, BP1280